Cardiolipin Biosynthesis CL(13:0/13:0/i-13:0/23:0) (SMP0665832)

Organism: Rattus norvegicus
Category: Metabolite Pathway / Metabolic
Propagated by homology from SMP0225331

Summary
Cardiolipin (CL) is an important component of the inner mitochondrial membrane where it constitutes about 20% of the total lipid composition. It is essential for the optimal function of numerous enzymes that are involved in mitochondrial energy metabolism (Wikipedia). Cardiolipin biosynthesis occurs mainly in the mitochondria, but there also exists an alternative synthesis route for CDP-diacylglycerol that takes place in the endoplasmic reticulum. This second route may supplement this pathway. All membrane-localized enzymes are coloured dark green in the image. First, dihydroxyacetone phosphate (or glycerone phosphate) from glycolysis is used by the cytosolic enzyme glycerol-3-phosphate dehydrogenase [NAD(+)] to synthesize sn-glycerol 3-phosphate. Second, the mitochondrial outer membrane enzyme glycerol-3-phosphate acyltransferase esterifies an acyl-group to the sn-1 position of sn-glycerol 3-phosphate to form 1-acyl-sn-glycerol 3-phosphate (lysophosphatidic acid or LPA). Third, the enzyme 1-acyl-sn-glycerol-3-phosphate acyltransferase converts LPA into phosphatidic acid (PA or 1,2-diacyl-sn-glycerol 3-phosphate) by esterifying an acyl-group to the sn-2 position of the glycerol backbone. PA is then transferred to the inner mitochondrial membrane to continue cardiolipin synthesis. Fourth, magnesium-dependent phosphatidate cytidylyltransferase catalyzes the conversion of PA into CDP-diacylglycerol. Fifth, CDP-diacylglycerol--glycerol-3-phosphate 3-phosphatidyltransferase synthesizes phosphatidylglycerophosphate (PGP). Sixth, phosphatidylglycerophosphatase and protein-tyrosine phosphatase dephosphorylates PGP to form phosphatidylglycerol (PG). Last, cardiolipin synthase catalyzes the synthesis of cardiolipin by transferring a phosphatidyl group from a second CDP-diacylglycerol to PG. It requires a divalent metal cation cofactor.

References
PMID 15057822, PMID 22673903, PMID 15489334, PMID 15632090